Path2Models BMID000000142786: Reactions with no subsystem
Organism: Mycoplasma hyorhinis SK76
4 reactions and 5 genes.

- CoA + pyruvate + NAD(+) <=> NADH(2-) + CO(2) + acetyl-CoA(4-) in the intracellular. pyruvate:NAD+ 2-oxidoreductase (CoA-acetylating) (EC 1.2.1.-, 1.2.1.51, 1.2.4.1, 1.8.1.4, 2.3.1.12), encoded by MOS_009 or MOS_584 or MOS_585 or MOS_586 or MOS_587.
- CoA + 2-oxoglutarate + NAD(+) <=> NADH(2-) + CO(2) + succinyl-CoA(5-) in the intracellular. 2-Oxoglutarate dehydrogenase complex (EC 1.2.1.52, 1.2.4.2, 1.8.1.4, 2.3.1.61), encoded by MOS_009 or MOS_584.
- 2 H(+) + 2-oxoglutarate + Enzyme N6-(lipoyl)lysine <=> CO(2) + [Dihydrolipoyllysine-residue succinyltransferase] S-succinyldihydrolipoyllysine in the intracellular. 2-oxoglutarate:[dihydrolipoyllysine-residue succinyltransferase]-lipoyllysine 2-oxidoreductase (decarboxylating, acceptor-succinylating) (EC 1.2.4.2), encoded by MOS_009 or MOS_584.
- glycine + L-tyrosine zwitterion + L-aspartate(1-) + L-lysinium(1+) + L-threonine zwitterion + L-isoleucine zwitterion + L-leucine zwitterion + L-valine zwitterion + L-argininium(1+) + L-asparagine zwitterion + glutamate(1-) + L-glutamine zwitterion + L-proline + L-histidine zwitterion + L-alanine zwitterion + L-serine + L-cysteine zwitterion + L-methionine zwitterion + L-phenylalanine + L-tryptophan zwitterion + AMP + GMP(3-) + CMP + UMP(2-) + dAMP + dGMP(2-) + dCMP(2-) + dTMP + glycogen + ATP => ADP + phosphate + biomass in the biomass. BIOMASS_REACTION, no gene assigned.